# Cardiolipin Biosynthesis CL(20:5(5Z,8Z,11Z,14Z,17Z)/16:1(9Z)/18:2(9Z,12Z)/18:1(9Z)) (SMP0236632)

Organism: Homo sapiens
Category: Metabolite Pathway / Metabolic

## Summary
Cardiolipin (CL) is an important component of the inner mitochondrial membrane where it constitutes about 20% of the total lipid composition. It is essential for the optimal function of numerous enzymes that are involved in mitochondrial energy metabolism (Wikipedia). Cardiolipin biosynthesis occurs mainly in the mitochondria, but there also exists an alternative synthesis route for CDP-diacylglycerol that takes place in the endoplasmic reticulum. This second route may supplement this pathway. All membrane-localized enzymes are coloured dark green in the image. First, dihydroxyacetone phosphate (or glycerone phosphate) from glycolysis is used by the cytosolic enzyme glycerol-3-phosphate dehydrogenase [NAD(+)] to synthesize sn-glycerol 3-phosphate. Second, the mitochondrial outer membrane enzyme glycerol-3-phosphate acyltransferase esterifies an acyl-group to the sn-1 position of sn-glycerol 3-phosphate to form 1-acyl-sn-glycerol 3-phosphate (lysophosphatidic acid or LPA). Third, the enzyme 1-acyl-sn-glycerol-3-phosphate acyltransferase converts LPA into phosphatidic acid (PA or 1,2-diacyl-sn-glycerol 3-phosphate) by esterifying an acyl-group to the sn-2 position of the glycerol backbone. PA is then transferred to the inner mitochondrial membrane to continue cardiolipin synthesis. Fourth, magnesium-dependent phosphatidate cytidylyltransferase catalyzes the conversion of PA into CDP-diacylglycerol. Fifth, CDP-diacylglycerol--glycerol-3-phosphate 3-phosphatidyltransferase synthesizes phosphatidylglycerophosphate (PGP). Sixth, phosphatidylglycerophosphatase and protein-tyrosine phosphatase dephosphorylates PGP to form phosphatidylglycerol (PG). Last, cardiolipin synthase catalyzes the synthesis of cardiolipin by transferring a phosphatidyl group from a second CDP-diacylglycerol to PG. It requires a divalent metal cation cofactor.

## Reactions among these elements
1. Dihydroxyacetone phosphate + NADH => Glycerol 3-phosphate + NAD; enzyme: Glycerol-3-phosphate dehydrogenase [NAD(+)], cytoplasmic (GPD1)
2. Eicosapentaenoyl-CoA + Glycerol 3-phosphate => Coenzyme A + LysoPA(20:5(5Z,8Z,11Z,14Z,17Z)/0:0); enzyme: Glycerol-3-phosphate acyltransferase (GPAM)

## Proteins
Glycerol-3-phosphate dehydrogenase [NAD(+)], cytoplasmic (GPD1, P21695); 1-Acyl-sn-glycerol-3-phosphate acyltransferase epsilon (AGPAT5, Q9NUQ2); Phosphatidate cytidylyltransferase 2 (CDS2, O95674); CDP-diacylglycerol--glycerol-3-phosphate 3-phosphatidyltransferase, mitochondrial (PGS1, Q32NB8); Phosphatidylglycerophosphatase and protein-tyrosine phosphatase 1 (PTPMT1, Q8WUK0); Cardiolipin synthase (CRLS1, Q9UJA2); Glycerol-3-phosphate acyltransferase

## Genes in the diagram
GPAM

## Metabolites
CDP-DG(18:2(9Z,12Z)/18:1(9Z)); Coenzyme A; Cytidine monophosphate; Cytidine triphosphate; Dihydroxyacetone phosphate; Eicosapentaenoyl-CoA; Glycerol 3-phosphate; Hydrogen Ion; LysoPA(20:5(5Z,8Z,11Z,14Z,17Z)/0:0); NAD; NADH; PA(20:5(5Z,8Z,11Z,14Z,17Z)/16:1(9Z)); Palmitoleyl-CoA; PG(16:0/16:0); Phosphate; Pyrophosphate; Water

## References
PMID 16678169, PMID 21173190, PMID 22409430, PMID 16460752, PMID 24549054, PMID 7772607, PMID 14702039, PMID 17974005